filtered-Reactions.tbl (DriesClose/Validation-PaRMMoSaHN): L-lactaldehyde degradation (anaerobic)
Organism: an organism or community that the file does not name
4 reactions and 3 genes.

- NAD + 1,2-Ethanediol ⇌ H+ + NADH + Glycolaldehyde in the cytosol. 1,2-Ethanediol:NAD+ oxidoreductase (EC 1.1.1.77), encoded by HFBJIN_01535 or HFBJIN_10030 or HFBJIN_23140.
- NAD + 1,2-Propanediol ⇌ H+ + NADH + L-Lactaldehyde in the cytosol. Propane-1,2-diol:NAD+ oxidoreductase (EC 1.1.1.77), encoded by HFBJIN_01535 or HFBJIN_10030 or HFBJIN_23140.
- NAD + (2S)-propane-1,2-diol ⇌ H+ + NADH + L-Lactaldehyde in the cytosol. (S)-Propane-1,2-diol:NAD+ oxidoreductase (EC 1.1.1.77), encoded by HFBJIN_01535 or HFBJIN_10030 or HFBJIN_23140.
- NAD + (R)-1,2-Propanediol ⇌ H+ + NADH + D-Lactaldehyde in the cytosol. (R)-Propane-1,2-diol:NAD+ oxidoreductase (EC 1.1.1.77), encoded by HFBJIN_01535 or HFBJIN_10030 or HFBJIN_23140.

Genes: HFBJIN_01535, HFBJIN_10030, HFBJIN_23140